One subsystem of SRR9220241.asm1 (Gibbons-Lab/2021_microbiome_course_data), a genome-scale metabolic model of an organism or community that the file does not name: 8 reactions and 3 genes.
The model file names no subsystems; reactions are grouped by the subsystem or pathway that their identifiers have in BiGG, VMH, KEGG or MetaCyc, so a group may be only a fragment of its pathway.

- 2-C-methyl-D-erythritol 2,4-cyclodiphosphate + 2 Reduced ferredoxin -> 2 Oxidized ferredoxin + H2O + Hmbpp c in the cytosol. HMEDS, encoded by k141_9_197.
- 2 H+ + Hmbpp c + NADH -> H2O + Isopentenyl diphosphate + NAD+ in the cytosol. HMEDR, encoded by k141_9_110.
- Farnesyl diphosphate + 7 Isopentenyl diphosphate -> (E,E,E,E,E,E,E,Z,Z) Decaprenyl diphosphate + 7 Diphosphate in the cytosol. DCPDPS, no gene assigned. MetaNetX MNXR97190.
- (E,E,E,E,E,E,E,Z,Z) Decaprenyl diphosphate + Isopentenyl diphosphate + H+ -> Diphosphate + Undecaprenyl diphosphate in the cytosol. UDPDPS2, encoded by k141_9_194. MetaNetX MNXR105053.
- Farnesyl diphosphate + 7 Isopentenyl diphosphate -> All trans Decaprenyl diphosphate + 7 Diphosphate in the cytosol. Decaprenyl synthase (EC 2.5.1.91), encoded by k141_9_194. Rhea 27802, 27803; KEGG R09249; MetaNetX MNXR97778.
- All trans Decaprenyl diphosphate + Isopentenyl diphosphate + H+ -> Diphosphate + Undecaprenyl diphosphate in the cytosol. Undecaprenyl-diphosphate synthase, encoded by k141_9_194. MetaNetX MNXR105052.
- Geranylgeranyl diphosphate + 7 Isopentenyl diphosphate + H+ -> 7 Diphosphate + Undecaprenyl diphosphate in the cytosol. IPDPUDCT, encoded by k141_9_194.
- 2-C-methyl-D-erythritol 2,4-cyclodiphosphate + H+ -> 1-hydroxy-2-methyl-2-(E)-butenyl 4-diphosphate + H2O in the cytosol. 2C-methyl-D-erythritol 2,4 cyclodiphosphate dehydratase, encoded by k141_9_197. MetaNetX MNXR101447.

Subsystem: Polyprenyl Metabolism